One subsystem of AGORA2 Cutibacterium acnes HL063PA2, a genome-scale metabolic model of Cutibacterium acnes HL063PA2, version 2.01: 462 reactions and 120 genes (part 2 of 3).

reaction | equation | compartment | EC | gene rule | PMID
transport of D-Glucuronate cerivastatin-M23-glucuronide | cerivastatin-M23-glucuronide [extracellular space] -> cerivastatin-M23-glucuronide [cytosol] | several | - | 765114.3.711_58.peg | -
L-cysteine reversible transport via proton symport | L-cysteine [extracellular space] + H+ [extracellular space] <-> L-cysteine [cytosol] + H+ [cytosol] | several | - | - | -
transport of D-Glucuronate Deaminated Amiodarone Glucuronide (M14) | Deaminated Amiodarone Glucuronide (M14) [extracellular space] -> Deaminated Amiodarone Glucuronide (M14) [cytosol] | several | - | 765114.3.711_58.peg | -
beta-glucuronidase reaction product export Deaminated Amiodarone (M5) | Deaminated Amiodarone (M5) [cytosol] -> Deaminated Amiodarone (M5) [extracellular space] | several | - | - | -
D-Alanine Transport via Proton Symport | D-alanine [extracellular space] + H+ [extracellular space] <-> D-alanine [cytosol] + H+ [cytosol] | several | - | (HMPREF9612_RS08175 or HMPREF9612_RS09220 or HMPREF9612_RS08730 or HMPREF9612_RS08180) or HMPREF9612_RS04500 or (unknown gene and (HMPREF9612_RS09220 or HMPREF9612_RS08175 or HMPREF9612_RS08180 or HMPREF9612_RS08730)) | -
transport of D-Glucuronate Diclofenac Acyl Glucuronide | Diclofenac Acyl Glucuronide [extracellular space] -> Diclofenac Acyl Glucuronide [cytosol] | several | - | 765114.3.711_58.peg | -
beta-glucuronidase reaction product export Diclofenac | Diclofenac [cytosol] -> Diclofenac [extracellular space] | several | - | - | -
transport of D-Glucuronate Di-N-Desethylamiodarone Glucuronide Conjugate (DDEA_Glc) | Di-N-Desethylamiodarone Glucuronide Conjugate (DDEA_Glc) [extracellular space] -> Di-N-Desethylamiodarone Glucuronide Conjugate (DDEA_Glc) [cytosol] | several | - | 765114.3.711_58.peg | -
beta-glucuronidase reaction product export Di-N-Desethylamiodarone (DDEA) | Di-N-Desethylamiodarone (DDEA) [cytosol] -> Di-N-Desethylamiodarone (DDEA) [extracellular space] | several | - | - | -
transport of D-Glucuronate Desmethylastemozole Glucuronide | Desmethylastemozole Glucuronide [extracellular space] -> Desmethylastemozole Glucuronide [cytosol] | several | - | 765114.3.711_58.peg | -
beta-glucuronidase reaction product export Desmethylastemizole | Desmethylastemizole [cytosol] -> Desmethylastemizole [extracellular space] | several | - | - | -
Gemcitabine (2,2-difluorodeoxycytidine) Purine nucleoside ABC transporter | ATP [cytosol] + Gemcitabine [extracellular space] + H2O [cytosol] -> ADP [cytosol] + Gemcitabine [cytosol] + H+ [cytosol] + phosphate [cytosol] | several | - | - | -
2,2-Difluorodeoxyuridine export | 2,2-Difluorodeoxyuridine [cytosol] -> 2,2-Difluorodeoxyuridine [extracellular space] | several | - | - | -
transport of D-Glucuronate Digoxin 16-Glucuronide | Digoxin 16-Glucuronide [extracellular space] -> Digoxin 16-Glucuronide [cytosol] | several | - | 765114.3.711_58.peg | -
beta-glucuronidase reaction product export Digoxin | Digoxin [cytosol] -> Digoxin [extracellular space] | several | - | - | -
transport of D-Glucuronate Deleobuvir Glucuronide | Deleobuvir Glucuronide [extracellular space] -> Deleobuvir Glucuronide [cytosol] | several | - | 765114.3.711_58.peg | -
beta-glucuronidase reaction product export Deleobuvir | Deleobuvir [cytosol] -> Deleobuvir [extracellular space] | several | - | - | -
beta-glucuronidase reaction product export 5-O-Desmethyl Donepezil | 5-O-Desmethyl Donepezil [cytosol] -> 5-O-Desmethyl Donepezil [extracellular space] | several | - | - | -
beta-glucuronidase reaction product export 6-O-Desmethyldonepezil | 6-O-Desmethyldonepezil [cytosol] -> 6-O-Desmethyldonepezil [extracellular space] | several | - | - | -
transport of D-Glucuronate Donepezil Metabolite M11 | Donepezil Metabolite M11 [extracellular space] -> Donepezil Metabolite M11 [cytosol] | several | - | 765114.3.711_58.peg | -
transport of D-Glucuronate Donepezil Metabolite M12 | Donepezil Metabolite M12 [extracellular space] -> Donepezil Metabolite M12 [cytosol] | several | - | 765114.3.711_58.peg | -
transport of D-Glucuronate Donepezil Metabolite M13 | Donepezil Metabolite M13 [extracellular space] -> Donepezil Metabolite M13 [cytosol] | several | - | 765114.3.711_58.peg | -
transport of D-Glucuronate Donepezil Metabolite M14 | Donepezil Metabolite M14 [extracellular space] -> Donepezil Metabolite M14 [cytosol] | several | - | 765114.3.711_58.peg | -
beta-glucuronidase reaction product export Donepezil Metabolite M9 | Donepezil Metabolite M9 [cytosol] -> Donepezil Metabolite M9 [extracellular space] | several | - | - | -
transport of D-Glucuronate Etravarine Dihydroxylated Glucuronide | Etravarine Dihydroxylated Glucuronide [extracellular space] -> Etravarine Dihydroxylated Glucuronide [cytosol] | several | - | 765114.3.711_58.peg | -
beta-glucuronidase reaction product export Etravarine Dihydroxylated (M4  M5  M6) | Etravarine Dihydroxylated (M4, M5, M6) [cytosol] -> Etravarine Dihydroxylated (M4, M5, M6) [extracellular space] | several | - | - | -
transport of D-Glucuronate Dihydroxyvoriconazole Glucuronide | Dihydroxyvoriconazole Glucuronide [extracellular space] -> Dihydroxyvoriconazole Glucuronide [cytosol] | several | - | 765114.3.711_58.peg | -
beta-glucuronidase reaction product export Dihydroxyvoriconazole | Dihydroxyvoriconazole [cytosol] -> Dihydroxyvoriconazole [extracellular space] | several | - | - | -
Deoxyribose transport via ABC system | ATP [cytosol] + 2-deoxy-D-ribose [extracellular space] + H2O [cytosol] -> ADP [cytosol] + 2-deoxy-D-ribose [cytosol] + H+ [cytosol] + phosphate [cytosol] | several | - | HMPREF9612_RS07680 and HMPREF9612_RS07670 and HMPREF9612_RS07675 and HMPREF9612_RS07660 | -
d_Serine transport via proton symport | H+ [extracellular space] + D-serine [extracellular space] <-> H+ [cytosol] + D-serine [cytosol] | several | - | HMPREF9612_RS08180 or HMPREF9612_RS08730 or HMPREF9612_RS09220 or HMPREF9612_RS08175 | -
transport of D-Glucuronate Dextrorphan O-Glucuronide | Dextrorphan O-Glucuronide [extracellular space] -> Dextrorphan O-Glucuronide [cytosol] | several | - | 765114.3.711_58.peg | -
beta-glucuronidase reaction product export Dextrorphan | Dextrorphan [cytosol] -> Dextrorphan [extracellular space] | several | - | - | -
D-Lactate Transport via Proton Symport | H+ [extracellular space] + D-lactate [extracellular space] <-> H+ [cytosol] + D-lactate [cytosol] | several | - | - | -
transport of D-Glucuronate Efavirenz Glucuronide | Efavirenz Glucuronide [extracellular space] -> Efavirenz Glucuronide [cytosol] | several | - | 765114.3.711_58.peg | -
beta-glucuronidase reaction product export Efavirenz | Efavirenz [cytosol] -> Efavirenz [extracellular space] | several | - | - | -
transport of D-Glucuronate Eltrombopag Glucuronide (M2) | Eltrombopag Glucuronide (M2) [extracellular space] -> Eltrombopag Glucuronide (M2) [cytosol] | several | - | 765114.3.711_58.peg | -
transport of D-Glucuronate Eltrombopag M3 (Glucuronide Conjugate) | Eltrombopag M3 (Glucuronide Conjugate) [extracellular space] -> Eltrombopag M3 (Glucuronide Conjugate) [cytosol] | several | - | 765114.3.711_58.peg | -
transport of D-Glucuronate Eltrombopag M4 (Glucuronide Conjugate) | Eltrombopag M4 (Glucuronide Conjugate) [extracellular space] -> Eltrombopag M4 (Glucuronide Conjugate) [cytosol] | several | - | 765114.3.711_58.peg | -
beta-glucuronidase reaction product export Eltrombopag | Eltrombopag [cytosol] -> Eltrombopag [extracellular space] | several | - | - | -
beta-glucuronidase reaction product export estradiol | Estradiol c [cytosol] -> Estradiol c [extracellular space] | several | - | - | -
Transport of estradiol-17-glucuronide | 17beta-estradiol 3-glucosiduronic acid [extracellular space] -> 17beta-estradiol 3-glucosiduronic acid [cytosol] | several | - | 765114.3.711_58.peg | -
beta-glucuronidase reaction product export estriol | Estriol c [cytosol] -> Estriol c [extracellular space] | several | - | - | -
beta-glucuronidase reaction product export estrone | Estrone cytosol [cytosol] -> Estrone cytosol [extracellular space] | several | - | - | -
Transport of Estrone-3-glucuronide | estrone 3-glucosiduronic acid [extracellular space] -> estrone 3-glucosiduronic acid [cytosol] | several | - | 765114.3.711_58.peg | -
transport of D-Glucuronate Ezetimibe Glucuronide | Ezetimibe Glucuronide [extracellular space] -> Ezetimibe Glucuronide [cytosol] | several | - | 765114.3.711_58.peg | -
beta-glucuronidase reaction product export Ezetimibe | Ezetimibe [cytosol] -> Ezetimibe [extracellular space] | several | - | - | -
iron (II) transport via ABC system | ATP [cytosol] + Fe2+ [extracellular space] + H2O [cytosol] -> ADP [cytosol] + Fe2+ [cytosol] + H+ [cytosol] + phosphate [cytosol] | several | - | HMPREF9612_RS04065 | -
iron (III) transport via ABC system | ATP [cytosol] + Fe3+ [extracellular space] + H2O [cytosol] -> ADP [cytosol] + Fe3+ [cytosol] + H+ [cytosol] + phosphate [cytosol] | several | 3.6.3.30 | - | -
iron (III) dicitrate transport via ABC system | ATP [cytosol] + 2 Citrate [extracellular space] + Fe3+ [extracellular space] + H2O [cytosol] -> ADP [cytosol] + 2 Citrate [cytosol] + Fe3+ [cytosol] + H+ [cytosol] + phosphate [cytosol] | several | - | HMPREF9612_RS04545 or HMPREF9612_RS03515 | -
formate transport via diffusion | Formate [extracellular space] <-> Formate [cytosol] | several | - | - | -
D-fructose transport via PEP:Pyr PTS | D-Fructose [extracellular space] + Phosphoenolpyruvate [cytosol] -> D-Fructose 1-phosphate [cytosol] + Pyruvate [cytosol] | several | - | HMPREF9612_RS06095 and HMPREF9612_RS07040 and HMPREF9612_RS07040 and (HMPREF9612_RS07040 or HMPREF9612_RS08530) and unknown gene | -
transport of D-Glucuronate fluvstatin-glucuronide | fluvstatin-glucuronide [extracellular space] -> fluvstatin-glucuronide [cytosol] | several | - | 765114.3.711_58.peg | -
transport of D-Glucuronate des-isopropyl-dihydro-fluvastatin-tetranor-glucuronide | des-isopropyl-dihydro-fluvastatin-tetranor-glucuronide [extracellular space] -> des-isopropyl-dihydro-fluvastatin-tetranor-glucuronide [cytosol] | several | - | 765114.3.711_58.peg | -
beta-glucuronidase reaction product export des-isopropyl-dihydro-fluvastatin-tetranor | des-isopropyl-dihydro-fluvastatin-tetranor [cytosol] -> des-isopropyl-dihydro-fluvastatin-tetranor [extracellular space] | several | - | - | -
beta-glucuronidase reaction product export fluvastatin | fluvastatin [cytosol] -> fluvastatin [extracellular space] | several | - | - | -
Galactitol transport via PEP:Pyr PTS | galactitol [extracellular space] + Phosphoenolpyruvate [cytosol] -> Galactitol 1-phosphate [cytosol] + Pyruvate [cytosol] | several | - | HMPREF9612_RS06095 and (HMPREF9612_RS06070 or HMPREF9612_RS06015) and HMPREF9612_RS07640 and unknown gene and (HMPREF9612_RS07645 or HMPREF9612_RS06020) | -
D-galactose transport via ABC system | ATP [cytosol] + D-Galactose [extracellular space] + H2O [cytosol] -> ADP [cytosol] + D-Galactose [cytosol] + H+ [cytosol] + phosphate [cytosol] | several | 3.6.3.17 | - | -
Galactose Transport (Uniport) | D-Galactose [extracellular space] <-> D-Galactose [cytosol] | several | - | - | -
D-Galactose Transport via Proton Symport | D-Galactose [extracellular space] + 2 H+ [extracellular space] -> D-Galactose [cytosol] + 2 H+ [cytosol] | several | - | HMPREF9612_RS00900 | -
D-glucosamine transport via PEP:Pyr PTS | D-Glucosamine [extracellular space] + Phosphoenolpyruvate [cytosol] -> D-Glucosamine 6-phosphate [cytosol] + Pyruvate [cytosol] | several | - | HMPREF9612_RS06095 and unknown gene | -
Glycoaldehydye reversible transport | glycolaldehyde [extracellular space] <-> glycolaldehyde [cytosol] | several | - | - | -
transport of D-Glucuronate glucuronide-conjugate of 3-methoxy-acetaminophen | glucuronide-conjugate of 3-methoxy-acetaminophen [extracellular space] -> glucuronide-conjugate of 3-methoxy-acetaminophen [cytosol] | several | - | 765114.3.711_58.peg | -
glucuronate transport in via proton symport | D-glucuronate [extracellular space] + H+ [extracellular space] <-> D-glucuronate [cytosol] + H+ [cytosol] | several | - | - | -
D-glucose transport via PEP:Pyr PTS | D-glucose [extracellular space] + Phosphoenolpyruvate [cytosol] -> D-Glucose 6-phosphate [cytosol] + Pyruvate [cytosol] | several | - | unknown genes and HMPREF9612_RS06345) or (HMPREF9612_RS06095 and unknown gene and HMPREF9612_RS06345 and unknown genes | -
D-glucose transport in via proton symport | D-glucose [extracellular space] + H+ [extracellular space] -> D-glucose [cytosol] + H+ [cytosol] | several | - | HMPREF9612_RS00900 | -
transport of D-Glucuronate Galantamine Glucuronide | Galantamine Glucuronide [extracellular space] -> Galantamine Glucuronide [cytosol] | several | - | 765114.3.711_58.peg | -
beta-glucuronidase reaction product export Galantamine | Galantamine [cytosol] -> Galantamine [extracellular space] | several | - | - | -
Glycyl-L-asparagine transport via ABC system | ATP [cytosol] + Glycyl-L-asparagine [extracellular space] + H2O [cytosol] -> ADP [cytosol] + Glycyl-L-asparagine [cytosol] + H+ [cytosol] + phosphate [cytosol] | several | - | HMPREF9612_RS10345 or (HMPREF9612_RS00605 or HMPREF9612_RS10340) or HMPREF9612_RS09940 or HMPREF9612_RS10325 | -
Glycyl-L-aspartate transport via ABC system | ATP [cytosol] + Glycyl-L-aspartate [extracellular space] + H2O [cytosol] -> ADP [cytosol] + Glycyl-L-aspartate [cytosol] + H+ [cytosol] + phosphate [cytosol] | several | - | HMPREF9612_RS10345 or (HMPREF9612_RS10340 or HMPREF9612_RS00605) or HMPREF9612_RS09940 or HMPREF9612_RS10325 | -
Glycine betaine transport via ABC system | ATP [cytosol] + glycine betaine [extracellular space] + H2O [cytosol] -> ADP [cytosol] + glycine betaine [cytosol] + H+ [cytosol] + phosphate [cytosol] | several | - | (HMPREF9612_RS05850 or HMPREF9612_RS09855) or HMPREF9612_RS05865 or HMPREF9612_RS05860 | -
sn-Glycerol 3-phosphate transport via ABC system | ATP [cytosol] + Glycerol 3-phosphate [extracellular space] + H2O [cytosol] -> ADP [cytosol] + Glycerol 3-phosphate [cytosol] + H+ [cytosol] + phosphate [cytosol] | several | 3.6.3.20 | HMPREF9612_RS05905 | -
Gly-Cys ABC transporter | ATP [cytosol] + Gly-Cys [extracellular space] + H2O [cytosol] -> ADP [cytosol] + Gly-Cys [cytosol] + H+ [cytosol] + phosphate [cytosol] | several | - | HMPREF9612_RS10345 or (HMPREF9612_RS10340 or HMPREF9612_RS00605) or HMPREF9612_RS09940 or HMPREF9612_RS10325 | -
Glycerol Transport via Channel | Glycerol [cytosol] <-> Glycerol [extracellular space] | several | - | HMPREF9612_RS07965 | -
Glycyl-L-glutamine transport via ABC system | ATP [cytosol] + Glycyl-L-glutamine [extracellular space] + H2O [cytosol] -> ADP [cytosol] + Glycyl-L-glutamine [cytosol] + H+ [cytosol] + phosphate [cytosol] | several | - | HMPREF9612_RS10345 or (HMPREF9612_RS10340 or HMPREF9612_RS00605) or HMPREF9612_RS09940 or HMPREF9612_RS10325 | -
Glycyl-L-glutamate transport via ABC system | ATP [cytosol] + Glycyl-L-glutamate [extracellular space] + H2O [cytosol] -> ADP [cytosol] + Glycyl-L-glutamate [cytosol] + H+ [cytosol] + phosphate [cytosol] | several | - | HMPREF9612_RS10345 or (HMPREF9612_RS10340 or HMPREF9612_RS00605) or HMPREF9612_RS09940 or HMPREF9612_RS10325 | -
Transport of Glycylleucine by the Apical Pept1 Amino Acid Transporters | Glycylleucine [extracellular space] + H+ [extracellular space] -> Glycylleucine [cytosol] + H+ [cytosol] | several | - | HMPREF9612_RS10345 or (HMPREF9612_RS00605 or HMPREF9612_RS10340) or HMPREF9612_RS09940 or HMPREF9612_RS10325 | -
Glycyl-L-methionine transport via ABC system | ATP [cytosol] + Glycyl-L-methionine [extracellular space] + H2O [cytosol] -> ADP [cytosol] + Glycyl-L-methionine [cytosol] + H+ [cytosol] + phosphate [cytosol] | several | - | HMPREF9612_RS10345 or (HMPREF9612_RS10340 or HMPREF9612_RS00605) or HMPREF9612_RS09940 or HMPREF9612_RS10325 | -
Glycyl-L-phenylalanine transport via ABC system | ATP [cytosol] + Glycylphenylalanine [extracellular space] + H2O [cytosol] -> ADP [cytosol] + Glycylphenylalanine [cytosol] + H+ [cytosol] + phosphate [cytosol] | several | - | HMPREF9612_RS10345 or (HMPREF9612_RS10340 or HMPREF9612_RS00605) or HMPREF9612_RS09940 or HMPREF9612_RS10325 | -
Glycyl-L-proline transport via ABC system | ATP [cytosol] + Glycylproline [extracellular space] + H2O [cytosol] -> ADP [cytosol] + Glycylproline [cytosol] + H+ [cytosol] + phosphate [cytosol] | several | - | HMPREF9612_RS10345 or (HMPREF9612_RS00605 or HMPREF9612_RS10340) or HMPREF9612_RS09940 or HMPREF9612_RS10325 | -
Glycyl-L-tyrosine transport via ABC system | ATP [cytosol] + Glycyl-L-tyrosine [extracellular space] + H2O [cytosol] -> ADP [cytosol] + Glycyl-L-tyrosine [cytosol] + H+ [cytosol] + phosphate [cytosol] | several | - | HMPREF9612_RS10345 or (HMPREF9612_RS00605 or HMPREF9612_RS10340) or HMPREF9612_RS09940 or HMPREF9612_RS10325 | -
Glycine Reversible Transport via Proton Symport | Glycine [extracellular space] + H+ [extracellular space] <-> Glycine [cytosol] + H+ [cytosol] | several | - | 765114.3.415_7.peg or 765114.3.515_7.peg or 765114.3.633_7.peg or 765114.3.634_7.peg | -
transport of D-Glucuronate Gemfibrozil 1-O-Beta-Glucuronide | Gemfibrozil 1-O-Beta-Glucuronide [extracellular space] -> Gemfibrozil 1-O-Beta-Glucuronide [cytosol] | several | - | 765114.3.711_58.peg | -
transport of D-Glucuronate M3 Glucuronide | M3 Glucuronide [extracellular space] -> M3 Glucuronide [cytosol] | several | - | 765114.3.711_58.peg | -
beta-glucuronidase reaction product export Gemfibrozil M3 (Benzoic Acid Metabolite) | Gemfibrozil M3 (Benzoic Acid Metabolite) [cytosol] -> Gemfibrozil M3 (Benzoic Acid Metabolite) [extracellular space] | several | - | - | -
transport of D-Glucuronate M2 Glucuronide | M2 Glucuronide [extracellular space] -> M2 Glucuronide [cytosol] | several | - | 765114.3.711_58.peg | -
beta-glucuronidase reaction product export Gemfibrozil M2 (Benzyl Alcohol Metabolite) | Gemfibrozil M2 (Benzyl Alcohol Metabolite) [cytosol] -> Gemfibrozil M2 (Benzyl Alcohol Metabolite) [extracellular space] | several | - | - | -
transport of D-Glucuronate M1 Glucuronide | M1 Glucuronide [extracellular space] -> M1 Glucuronide [cytosol] | several | - | 765114.3.711_58.peg | -
beta-glucuronidase reaction product export Gemfibrozil M1 (4-Ring Hydroxylated Metabolite) | Gemfibrozil M1 (4-Ring Hydroxylated Metabolite) [cytosol] -> Gemfibrozil M1 (4-Ring Hydroxylated Metabolite) [extracellular space] | several | - | - | -
beta-glucuronidase reaction product export Gemfibrozil | Gemfibrozil [cytosol] -> Gemfibrozil [extracellular space] | several | - | - | -
transport of D-Glucuronate glucuronide-thiomethyl-acetaminophen conjugate | glucuronide-thiomethyl-acetaminophen conjugate [extracellular space] -> glucuronide-thiomethyl-acetaminophen conjugate [cytosol] | several | - | 765114.3.711_58.peg | -
H2O Transport via Diffusion | H2O [extracellular space] <-> H2O [cytosol] | several | - | - | -
Heme transport via ABC system | ATP [cytosol] + H2O [cytosol] + Protoheme [extracellular space] -> ADP [cytosol] + H+ [cytosol] + Protoheme [cytosol] + phosphate [cytosol] | several | 3.6.3.41 | - | -
Mercury (Hg+2) ABC transporter | ATP [cytosol] + H2O [cytosol] + Hg2+ [cytosol] -> ADP [cytosol] + H+ [cytosol] + Hg2+ [extracellular space] + phosphate [cytosol] | several | - | HMPREF9612_RS08575 or HMPREF9612_RS03350 | -
Hydroxymethylpyrimidine transport via ABC | 4-Amino-5-hydroxymethyl-2-methylpyrimidine [extracellular space] + ATP [cytosol] + H2O [cytosol] -> 4-Amino-5-hydroxymethyl-2-methylpyrimidine [cytosol] + ADP [cytosol] + H+ [cytosol] + phosphate [cytosol] | several | - | 765114.3.899_26.peg or 765114.3.900_29_28.peg or 765114.3.900_29_28.peg | -
transport of D-Glucuronate Hesperetin 3 7-Diglucuronide | Hesperetin 3,7-Diglucuronide [extracellular space] -> Hesperetin 3,7-Diglucuronide [cytosol] | several | - | 765114.3.711_58.peg | -
transport of D-Glucuronate Hesperetin 3-O-Glucuronide 7-Sulfate | Hesperetin 3-O-Glucuronide 7-Sulfate [extracellular space] -> Hesperetin 3-O-Glucuronide 7-Sulfate [cytosol] | several | - | 765114.3.711_58.peg | -
beta-glucuronidase reaction product export Hesperetin 3-O-Sulfate | Hesperetin 3-O-Sulfate [cytosol] -> Hesperetin 3-O-Sulfate [extracellular space] | several | - | - | -
transport of D-Glucuronate Hesperetin 7-O-Glucuronide 3-Sulfate | Hesperetin 7-O-Glucuronide 3-Sulfate [extracellular space] -> Hesperetin 7-O-Glucuronide 3-Sulfate [cytosol] | several | - | 765114.3.711_58.peg | -
beta-glucuronidase reaction product export Hesperetin 7-O-Sulfate | Hesperetin 7-O-Sulfate [cytosol] -> Hesperetin 7-O-Sulfate [extracellular space] | several | - | - | -
beta-glucuronidase reaction product export Hesperetin | Hesperetin [cytosol] -> Hesperetin [extracellular space] | several | - | - | -
Hypoxanthine Transport | Hypoxanthine [extracellular space] <-> Hypoxanthine [cytosol] | several | - | HMPREF9612_RS05505 | -
transport of D-Glucuronate ibuprofen acyl glucuronide | ibuprofen acyl glucuronide [extracellular space] -> ibuprofen acyl glucuronide [cytosol] | several | - | 765114.3.711_58.peg | -
beta-glucuronidase reaction product export ibuprofen-S | ibuprofen-S [cytosol] -> ibuprofen-S [extracellular space] | several | - | - | -
L-isoleucine reversible transport via proton symport | H+ [extracellular space] + L-isoleucine [extracellular space] <-> H+ [cytosol] + L-isoleucine [cytosol] | several | - | HMPREF9612_RS10610 | -
Transport of L-Isoleucine  via Sodium Symport | L-isoleucine [extracellular space] + Sodium [extracellular space] -> L-isoleucine [cytosol] + Sodium [cytosol] | several | - | 765114.3.117_27.peg | -
transport of D-Glucuronate Indomethacin Glucuronide | Indomethacin Glucuronide [extracellular space] -> Indomethacin Glucuronide [cytosol] | several | - | 765114.3.711_58.peg | -
beta-glucuronidase reaction product export Indomethacin | Indomethacin [cytosol] -> Indomethacin [extracellular space] | several | - | - | -
Indole transport via proton symport, reversible | H+ [extracellular space] + Indole [extracellular space] <-> H+ [cytosol] + Indole [cytosol] | several | - | - | -
Transport of Inositol via Proton Symport | H+ [extracellular space] + myo-inositol [extracellular space] <-> H+ [cytosol] + myo-inositol [cytosol] | several | 2.6.1.42 | HMPREF9612_RS05580 | -
transport of D-Glucuronate Indanyl Glucuronide M1 | Indanyl Glucuronide M1 [extracellular space] -> Indanyl Glucuronide M1 [cytosol] | several | - | 765114.3.711_58.peg | -
beta-glucuronidase reaction product export Indinavir | Indinavir [cytosol] -> Indinavir [extracellular space] | several | - | - | -
transport of D-Glucuronate Isosorbide 5-Mononitrate 2-Beta-D-Glucuronide | Isosorbide 5-Mononitrate 2-Beta-D-Glucuronide [extracellular space] -> Isosorbide 5-Mononitrate 2-Beta-D-Glucuronide [cytosol] | several | - | 765114.3.711_58.peg | -
beta-glucuronidase reaction product export Isosorbide 5-Mononitrate | Isosorbide 5-Mononitrate [cytosol] -> Isosorbide 5-Mononitrate [extracellular space] | several | - | - | -
transport of D-Glucuronate Ketoprofen Glucuronide | Ketoprofen Glucuronide [extracellular space] -> Ketoprofen Glucuronide [cytosol] | several | - | 765114.3.711_58.peg | -
beta-glucuronidase reaction product export Ketoprofen (2-(3-Benzoylphenyl)Propionic Acid) | Ketoprofen (2-(3-Benzoylphenyl)Propionic Acid) [cytosol] -> Ketoprofen (2-(3-Benzoylphenyl)Propionic Acid) [extracellular space] | several | - | - | -
Lactulose transport via proton symport | H+ [extracellular space] + Lactulose [extracellular space] <-> H+ [cytosol] + Lactulose [cytosol] | several | - | - | -
L-leucine reversible transport via proton symport | H+ [extracellular space] + L-leucine [extracellular space] <-> H+ [cytosol] + L-leucine [cytosol] | several | - | HMPREF9612_RS10610 | -
Transport of L-Leucine via Sodium Symport | L-leucine [extracellular space] + Sodium [extracellular space] -> L-leucine [cytosol] + Sodium [cytosol] | several | - | 765114.3.117_27.peg | -
beta-glucuronidase reaction product export Losartan-E3174/ losartan-M6 | Losartan-E3174/ losartan-M6 [cytosol] -> Losartan-E3174/ losartan-M6 [extracellular space] | several | - | - | -
transport of D-Glucuronate Losartan-N1-glucuronide | Losartan-N1-glucuronide [extracellular space] -> Losartan-N1-glucuronide [cytosol] | several | - | 765114.3.711_58.peg | -
transport of D-Glucuronate Losartan-M4 (glucuronide derivative) | Losartan-M4 (glucuronide derivative) [extracellular space] -> Losartan-M4 (glucuronide derivative) [cytosol] | several | - | 765114.3.711_58.peg | -
transport of D-Glucuronate Losartan-N2-glucuronide / Losartan-M7 | Losartan-N2-glucuronide / Losartan-M7 [extracellular space] -> Losartan-N2-glucuronide / Losartan-M7 [cytosol] | several | - | 765114.3.711_58.peg | -
beta-glucuronidase reaction product export Losartan | Losartan [cytosol] -> Losartan [extracellular space] | several | - | - | -
L-Lactate Reversible Transport via Proton Symport | H+ [extracellular space] + L-lactate [extracellular space] <-> H+ [cytosol] + L-lactate [cytosol] | several | - | HMPREF9612_RS06930 | -
maltohexaose transport via ABC system | ATP [cytosol] + H2O [cytosol] + Maltohexaose [extracellular space] -> ADP [cytosol] + H+ [cytosol] + Maltohexaose [cytosol] + phosphate [cytosol] | several | - | (HMPREF9612_RS08775 or HMPREF9612_RS09510) or (HMPREF9612_RS08780 or HMPREF9612_RS09505 or HMPREF9612_RS05880) or HMPREF9612_RS08770 | -
Maltotriose transport via ABC system | ATP [cytosol] + H2O [cytosol] + maltotriose [extracellular space] -> ADP [cytosol] + H+ [cytosol] + maltotriose [cytosol] + phosphate [cytosol] | several | 3.6.3 | unknown gene and HMPREF9612_RS08770 and (HMPREF9612_RS08775 or HMPREF9612_RS09510) and (HMPREF9612_RS09505 or HMPREF9612_RS05880 or HMPREF9612_RS08780) | -
maltose transport via ABC system | ATP [cytosol] + H2O [cytosol] + Maltose [extracellular space] -> ADP [cytosol] + H+ [cytosol] + Maltose [cytosol] + phosphate [cytosol] | several | 3.6.3.19 | HMPREF9612_RS08770 and (HMPREF9612_RS05880 or HMPREF9612_RS09505 or HMPREF9612_RS08780) and (HMPREF9612_RS09510 or HMPREF9612_RS08775) | -
maltose transport via PEP:Pyr PTS | Maltose [extracellular space] + Phosphoenolpyruvate [cytosol] -> Maltose 6-phosphate [cytosol] + Pyruvate [cytosol] | several | - | unknown gene and HMPREF9612_RS06095 and unknown genes | -
mannose transport via ABC transporter | ATP [cytosol] + H2O [cytosol] + D-Mannose [extracellular space] -> ADP [cytosol] + H+ [cytosol] + D-Mannose [cytosol] + phosphate [cytosol] | several | - | - | -
D-mannose transport via PEP:Pyr PTS | D-Mannose [extracellular space] + Phosphoenolpyruvate [cytosol] -> D-Mannose 6-phosphate [cytosol] + Pyruvate [cytosol] | several | - | unknown gene and HMPREF9612_RS08535 and HMPREF9612_RS08535 and HMPREF9612_RS08535 and HMPREF9612_RS06095 | -
transport of D-Glucuronate Midazolam-glucuronide | Midazolam-Glucuronide [extracellular space] -> Midazolam-Glucuronide [cytosol] | several | - | 765114.3.711_58.peg | -
transport of D-Glucuronate Midazolam Glucuronide | Midazolam Glucuronide [extracellular space] -> Midazolam Glucuronide [cytosol] | several | - | 765114.3.711_58.peg | -
beta-glucuronidase reaction product export Midazolam | Midazolam [cytosol] -> Midazolam [extracellular space] | several | - | - | -
L-methionyl-L-alanine transport via ABC system | ATP [cytosol] + H2O [cytosol] + L-methionyl-L-alanine [extracellular space] -> ADP [cytosol] + H+ [cytosol] + L-methionyl-L-alanine [cytosol] + phosphate [cytosol] | several | - | HMPREF9612_RS10345 or (HMPREF9612_RS10340 or HMPREF9612_RS00605) or HMPREF9612_RS09940 or HMPREF9612_RS10325 | -
D-methionine transport via ABC system | ATP [cytosol] + H2O [cytosol] + D-Methionine [extracellular space] -> ADP [cytosol] + H+ [cytosol] + D-Methionine [cytosol] + phosphate [cytosol] | several | - | HMPREF9612_RS04450 and unknown gene and (HMPREF9612_RS04440 or WP_002515988.1) | -
L-methionine S-oxide transport via ABC system | ATP [cytosol] + H2O [cytosol] + L-Methionine Sulfoxide [extracellular space] -> ADP [cytosol] + H+ [cytosol] + L-Methionine Sulfoxide [cytosol] + phosphate [cytosol] | several | - | (HMPREF9612_RS04440 or WP_002515988.1) and HMPREF9612_RS04450 and unknown gene | -
L-methionine R-oxide transport via ABC system | ATP [cytosol] + H2O [cytosol] + L-methionine-R-sulfoxide [extracellular space] -> ADP [cytosol] + H+ [cytosol] + L-methionine-R-sulfoxide [cytosol] + phosphate [cytosol] | several | - | (WP_002515988.1 or HMPREF9612_RS04440) and HMPREF9612_RS04450 and unknown gene | -
L-methionine transport via ABC system | ATP [cytosol] + H2O [cytosol] + L-methionine [extracellular space] -> ADP [cytosol] + H+ [cytosol] + L-methionine [cytosol] + phosphate [cytosol] | several | - | 765114.3.1454_24.peg or 765114.3.1455_23.peg or 765114.3.1456_25.peg | -
transport of D-Glucuronate Misonidazole Glucuronide | Misonidazole Glucuronide [extracellular space] -> Misonidazole Glucuronide [cytosol] | several | - | 765114.3.711_58.peg | -
beta-glucuronidase reaction product export Misonidazole | Misonidazole [cytosol] -> Misonidazole [extracellular space] | several | - | - | -
Menaquinone Secretion/ Uptake (Menaquinone 8) | Menaquinone 8 [cytosol] <-> Menaquinone 8 [extracellular space] | several | - | - | -
mannitol transport via PEP:Pyr PTS | D-Mannitol [extracellular space] + Phosphoenolpyruvate [cytosol] -> D-Mannitol 1-phosphate [cytosol] + Pyruvate [cytosol] | several | - | unknown genes and HMPREF9612_RS06095 and unknown gene | -
manganese transport in via proton symport | H+ [extracellular space] + Mn2+ [extracellular space] -> H+ [cytosol] + Mn2+ [cytosol] | several | - | HMPREF9612_RS10630 | -
transport of D-Glucuronate Morphine 3-Glucuronide | Morphine 3-Glucuronide [extracellular space] -> Morphine 3-Glucuronide [cytosol] | several | - | 765114.3.711_58.peg | -
transport of D-Glucuronate Morphine 6-Glucuronide | Morphine 6-Glucuronide [extracellular space] -> Morphine 6-Glucuronide [cytosol] | several | - | 765114.3.711_58.peg | -
beta-glucuronidase reaction product export Morphine | Morphine [cytosol] -> Morphine [extracellular space] | several | - | - | -
transport of D-Glucuronate Metronidazole Beta-D-Glucuronide | Metronidazole Beta-D-Glucuronide [extracellular space] -> Metronidazole Beta-D-Glucuronide [cytosol] | several | - | 765114.3.711_58.peg | -
beta-glucuronidase reaction product export Metronidazole | Metronidazole [cytosol] -> Metronidazole [extracellular space] | several | - | - | -

Subsystem: Transport, extracellular